MIT1002_2OrMore_SEED_model (C-CoMP-STC/GEM-mit1002), a genome-scale metabolic model of Alteromonas macleodii: subsystems with one or two reactions
The model file names no subsystems; reactions are grouped by the subsystem or pathway that their identifiers have in BiGG, VMH, KEGG or MetaCyc, so a group may be only a fragment of its pathway.

ATP biosynthesis
1. F1 ATPase, EC 3.6.3.14, 7.1.2.2
   ADP [cytosol_0] + Phosphate [cytosol_0] + 4 H+ [extracellular_0] <=> H2O [cytosol_0] + ATP [cytosol_0] + 3 H+ [cytosol_0]
   Genes: MIT1002_04115 or MIT1002_04113

aerobic respiration I (cytochrome c)
1. fumarate reductase complex ie FRD involved in anaerobic respiration repressed in aerobic respiration, EC 1.3.5.1, 1.3.99.1
   Succinate + Ubiquinone-8 => Fumarate + Ubiquinol-8  (cytosol_0)
   Genes: MIT1002_01946 or MIT1002_01947

superpathway of cytosolic glycolysis (plants), pyruvate dehydrogenase and TCA cycle
1. 2 Oxoglutarate dehydrogenase complex, EC 1.2.1.M9, 1.2.4.2, 1.8.1.4
   NAD + CoA + 2-Oxoglutarate => NADH + CO2 + Succinyl-CoA  (cytosol_0)
   Genes: MIT1002_03001 or MIT1002_01948 or MIT1002_01949

Butanoate metabolism
1. butanal NAD plus oxidoreductase CoA acylating, EC 1.2.1.10, 1.2.1.57, 1.2.1.87
   NADH + H+ + Butyryl-CoA => NAD + CoA + Butanal  (cytosol_0)
   Genes: MIT1002_02098

sedoheptulose bisphosphate bypass
1. ATP:Sedoheptulose 7-phosphate 1-phosphotransferase, EC 2.7.1.11
   ATP + Sedoheptulose7-phosphate => ADP + H+ + Sedoheptulose 1,7-bisphosphate  (cytosol_0)
   Genes: MIT1002_01991

pentose phosphate pathway (oxidative branch) I
1. D glucose 6 phosphate NADP plus 1 oxidoreductase, EC 1.1.1.363, 1.1.1.49
   NADP + D-glucose-6-phosphate => NADPH + H+ + 6-phospho-D-glucono-1-5-lactone  (cytosol_0)
   Genes: MIT1002_02407

methylglyoxal degradation VI
1. Propane 1 2 diol NAD plus oxidoreductase, EC 1.1.1.77
   NAD + (R)-1,2-Propanediol <=> NADH + H+ + D-Lactaldehyde  (cytosol_0)
   Genes: MIT1002_01447

superpathway of (Kdo)2-lipid A biosynthesis
1. D arabinose 5 phosphate aldose ketose isomerase, EC 5.3.1.13
   D-Arabinose5-phosphate <=> D-Ribulose5-phosphate  (cytosol_0)
   Genes: MIT1002_00832

(aminomethyl)phosphonate degradation
1. diphosphate phosphohydrolase, EC 3.6.1.1
   H2O + PPi => 2 Phosphate + H+  (cytosol_0)
   Genes: MIT1002_00170

Selenocompound metabolism
1. ATP selenate adenylyltransferase, EC 2.7.7.4
   ATP + Selenate => PPi + H+ + Adenylylselenate  (cytosol_0)
   Genes: MIT1002_01271 or MIT1002_01274

C5-Branched dibasic acid metabolism
1. Itaconate:CoA ligase (ADP-forming), EC 6.2.1.5
   ATP + CoA + H+ + Itaconate => ADP + Phosphate + Itaconyl-CoA  (cytosol_0)
   Genes: MIT1002_01951 or MIT1002_01950

Cyanoamino acid metabolism
1. gamma-Glutamyl-beta-aminopropiononitrile amidohydrolase, EC 2.3.2.2
   L-Glutamate + 3-Aminopropiononitrile <=> H2O + gamma-Glutamyl-3-aminopropiononitrile  (cytosol_0)
   Genes: MIT1002_00419
2. (5-Glutamyl)-peptide:amino-acid 5-glutamyltransferase, EC 2.3.2.2
   L-Glutamate + L-3-Cyanoalanine <=> H2O + gamma-Glutamyl-beta-cyanoalanine  (cytosol_0)
   Genes: MIT1002_00419

Tyrosine metabolism
1. Homogentisate:oxygen 1,2-oxidoreductase (decyclizing), EC 1.13.11.5
   O2 + Homogentisate => H+ + 4-Maleylacetoacetate  (cytosol_0)
   Genes: MIT1002_01554
2. 3,4-Dihydroxyphenylethyleneglycol:NAD+ oxidoreductase, EC 1.1.1.1
   NAD + 3,4-Dihydroxyphenylethyleneglycol <=> NADH + H+ + 3,4-Dihydroxymandelaldehyde  (cytosol_0)
   Genes: MIT1002_02315 or MIT1002_00636 or MIT1002_03255

Penicillin and cephalosporin biosynthesis
1. Penicillin amidohydrolase, EC 3.5.1.11
   H2O + Penam <=> Carboxylic acid + H+ + 6-Aminopenicillanate  (cytosol_0)
   Genes: MIT1002_01642
2. Penicillin hydrolase, EC 3.5.2.6
   H2O + Penam <=> H+ + Penicilloic acid  (cytosol_0)
   Genes: MIT1002_03904

Butirosin and neomycin biosynthesis
1. FMNH2:NAD+ oxidoreductase, EC 1.5.1.-, 1.5.1.29, 1.5.1.39
   NADH + FMN + 2 H+ => NAD + FMNH2  (cytosol_0)
   Genes: MIT1002_03616

superpathway of phospholipid biosynthesis I (bacteria)
1. acyl CoA sn glycerol 3 phosphate 1 O acyltransferase, EC 2.3.1.15
   Glycerol-3-phosphate + strcoa => CoA + 1-octadecanoyl-sn-glycerol 3-phosphate  (cytosol_0)
   Genes: MIT1002_04039

D-Arginine and D-ornithine metabolism
1. D-Arginine:2-oxoglutarate aminotransferase, EC 2.6.1.21
   D-Arginine + 2-Oxo acid <=> H+ + 2-Oxo-5-guanidinopentanoate + D-Amino acid  (cytosol_0)
   Genes: MIT1002_02295
2. D-Ornithine:2-oxoglutarate aminotransferase, EC 2.6.1.21
   D-Ornithine + 2-Oxo acid <=> H+ + 2-Oxo-5-aminovalerate + D-Amino acid  (cytosol_0)
   Genes: MIT1002_02295

Carbon fixation pathways in prokaryotes
1. propanoyl CoA NADP plus 2 oxidoreductase, EC 1.3.1.-, 1.3.1.84
   NADPH + Acrylyl-CoA <=> NADP + Propionyl-CoA  (cytosol_0)
   Genes: MIT1002_02509

rutin degradation
1. quercetin:oxygen 2,3-oxidoreductase (decyclizing), EC 1.13.11.24
   O2 + H+ + Quercetin => CO + 2-Protocatechoylphloroglucinolcarboxylate  (cytosol_0)
   Genes: MIT1002_02155

superoxide radicals degradation
1. Superoxide:superoxide oxidoreductase, EC 1.15.1.1
   O2 + H2O2 => 2 H+ + 2 O2-  (cytosol_0)
   Genes: MIT1002_03069 or MIT1002_01234

superpathway of chorismate metabolism
1. GTP 7,8-8,9-dihydrolase, EC 3.5.4.16
   H2O + GTP => Formate + H+ + 7,8-Dihydroneopterin 3'-triphosphate  (cytosol_0)
   Genes: MIT1002_03861 or MIT1002_03758

Lysine degradation
1. D-Lysine:2-oxocarboxylate aminotransferase, EC 2.6.1.21
   D-Lysine + 2-Oxo acid <=> H+ + 2-Oxo-6-aminocaproate + D-Amino acid  (cytosol_0)
   Genes: MIT1002_02295
2. 6-Amino-2-oxohexanoate cyclation
   2-Oxo-6-aminocaproate => H2O + H+ + delta1-Piperideine-2-carboxylate  (cytosol_0)
   Genes: unknown gene

Styrene degradation
1. rxn03704, EC 1.13.11.2
   O2 + 3-Vinylcatechol => H+ + 2-Hydroxy-6-oxoocta-2,4,7-trienoate  (cytosol_0)
   Genes: MIT1002_02094

Naphthalene degradation
1. 2 naphthylmethanol NAD plus oxidoreductase, EC 1.1.1.1
   NAD + (2-Naphthyl)methanol <=> NADH + H+ + 2-Naphthaldehyde  (cytosol_0)
   Genes: MIT1002_03255 or MIT1002_00636 or MIT1002_02315
2. 1 hydroxymethylnaphthalene NAD plus oxidoreductase, EC 1.1.1.1
   NAD + 1-Naphthalenemethanol <=> NADH + H+ + 1-Naphthaldehyde  (cytosol_0)
   Genes: MIT1002_02315 or MIT1002_00636 or MIT1002_03255

formaldehyde oxidation II (glutathione-dependent)
1. S-(hydroxymethyl)glutathione:NADP+ oxidoreductase, EC 1.1.1.284
   NADP + S-(Hydroxymethyl)glutathione <=> NADPH + H+ + S-Formylglutathione  (cytosol_0)
   Genes: MIT1002_03089

heterolactic fermentation
1. rxn11040, EC 1.1.1.343, 1.1.1.44
   NAD + 6-Phospho-D-gluconate => NADH + CO2 + D-Ribulose5-phosphate  (cytosol_0)
   Genes: MIT1002_02397

Toluene degradation
1. Toluene,NADPH:oxogen oxidoreductase (2-hydroxylating), EC 1.14.13.7
   NADPH + O2 + H+ + Toluol => H2O + NADP + o-Cresol  (cytosol_0)
   Genes: MIT1002_02092 or MIT1002_02088 or MIT1002_02089
2. o-Cresol,NADPH:oxogen oxidoreductase (2-hydroxylating), EC 1.14.13.7
   NADPH + O2 + H+ + o-Cresol => H2O + NADP + 3-Methylcatechol  (cytosol_0)
   Genes: MIT1002_02088 or MIT1002_02089 or MIT1002_02092

superpathway of seleno-compound metabolism
1. O3-Acetyl-L-serine acetate-lyase (adding hydrogen sulfide), EC 2.5.1.47
   O-Acetyl-L-serine + Selenide <=> Acetate + H+ + Selenocysteine  (cytosol_0)
   Genes: MIT1002_02237

lactose degradation II
1. 3-Ketolactose galactohydrolase, EC 3.2.1.23
   H2O + 3-Ketolactose <=> beta-D-Glucose + 3-Keto-beta-D-galactose  (cytosol_0)
   Genes: MIT1002_00232

pyrroloquinoline quinone biosynthesis
1. 6 2 Amino 2 carboxyethyl 7 8 dioxo 7 8 dihydroquinoline 2 4 dicarboxylate oxygen oxidoreductase cyclizing, EC 1.3.3.11
   3 O2 + 6-(2-Amino-2-carboxyethyl)-7,8-dioxo-1,2,3,4,7,8-hexahydroquinoline- 2,4-dicarboxylate => 2 H2O + 2 H2O2 + H+ + Pyrroloquinoline-quinone  (cytosol_0)
   Genes: MIT1002_03287

enterobacterial common antigen biosynthesis
1. UDP N acetyl D glucosamine undecaprenyl phosphate N acetyl D glucosamine phosphotransferase, EC 2.7.8.33
   UDP-N-acetylglucosamine + Undecaprenylphosphate <=> UMP + Undecaprenyl diphospho N-acetyl-glucosamine  (cytosol_0)
   Genes: MIT1002_00978

Biosynthesis of ansamycins
1. sedoheptulose 7 phosphate D glyceraldehyde 3 phosphate glycolaldehydetransferase, EC 2.2.1.1
   ribose-5-phosphate + Aminofructose 6-phosphate <=> Sedoheptulose7-phosphate + Iminoerythrose 4-phosphate  (cytosol_0)
   Genes: MIT1002_00861

L-carnitine degradation I
1. Carnityl-CoA dehydratse, EC 4.2.1.-, 4.2.1.149
   Carnitinyl-CoA <=> H2O + crotonobetainyl-CoA  (cytosol_0)
   Genes: MIT1002_01313

L-methionine salvage from L-homocysteine
1. S methylmethionine homocysteine transmethylase, EC 2.1.1.10
   Homocysteine + S-Methyl-L-methionine <=> 2 L-Methionine + H+  (cytosol_0)
   Genes: MIT1002_03772

Retinol metabolism
1. Retinol:NAD+ oxidoreductase, EC 1.1.1.1, 1.1.1.105
   NAD + Retinol <=> NADH + H+ + Retinal  (cytosol_0)
   Genes: MIT1002_03255 or MIT1002_00636 or MIT1002_02315

long-chain fatty acid activation
1. acyl coenzyme A ligase, EC 6.2.1.3
   ATP + CoA + ocdca => PPi + AMP + H+ + strcoa  (cytosol_0)
   Genes: MIT1002_00765 or MIT1002_02363 or MIT1002_02588
2. acyl coenzyme A ligase, EC 6.2.1.3
   ATP + CoA + Myristic acid => PPi + AMP + H+ + Myristoyl-CoA  (cytosol_0)
   Genes: MIT1002_00765 or MIT1002_02363 or MIT1002_02588

Lipoic acid metabolism
1. octanoyl-[acp]:protein N6-octanoyltransferase, EC 2.3.1.181
   Octanoyl-ACP + Apoprotein => H+ + ACP + Protein N6-(octanoyl)lysine  (cytosol_0)
   Genes: MIT1002_01846

Ethylbenzene degradation
1. rxn03796, EC 2.3.1.-, 2.3.1.16
   CoA + Benzoyl acetyl-CoA <=> Acetyl-CoA + H+ + Benzoyl-CoA  (cytosol_0)
   Genes: MIT1002_00574

Aminobenzoate degradation
1. 4-Nitrophenyl phosphate phosphohydrolase, EC 3.1.3.1, 3.1.3.2, 3.1.3.41
   H2O + 4-Nitrophenyl phosphate => Phosphate + PNP  (cytosol_0)
   Genes: MIT1002_02829

Glycosphingolipid biosynthesis - ganglio series
1. D Galactosyl N acetyl D galactosaminyl N acetylneuraminyl D galactosyl D glucosylceramide galactohydrolase, EC 3.2.1.23
   H2O + GM1 <=> Galactose + GM2  (cytosol_0)
   Genes: MIT1002_00232

beta-alanine biosynthesis II
1. Propanoate:CoA ligase (AMP-forming), EC 6.2.1.1, 6.2.1.17
   ATP + CoA + Propionate => PPi + AMP + H+ + Propionyl-CoA  (cytosol_0)
   Genes: MIT1002_03516 or MIT1002_01463

sorbitol biosynthesis II
1. D-Glucose:D-fructose oxidoreductase, EC 1.1.99.28
   D-Glucose + D-Fructose <=> Gluconolactone + Sorbitol  (cytosol_0)
   Genes: MIT1002_03250

molybdenum cofactor biosynthesis
1. adenylyl molybdopterin molybdate molybdate transferase AMP forming, EC 2.10.1.1
   H+ + Molybdate + 5'-O-{[({[(5aR,8R,9aR)-2-amino-4-oxo-6-sulfanyl-7-sulfido-3,5,5a,8,9a,10-hexahydro-4H-pyrano[3,2-g]pteridin-8-yl]methoxy}phosphinato)oxy]phosphinato}adenosine => H2O + AMP + Mo-molybdopterin  (cytosol_0)
   Genes: MIT1002_02232

L-lysine degradation VII
1. RXN-8243
   H2O2 + 2-Oxo-6-aminocaproate => H2O + CO2 + 5-Aminopentanoate  (cytosol_0)
   Genes: unknown gene

pyruvate fermentation to acetate and lactate I
1. pyruvate:NAD+ 2-oxidoreductase (CoA-acetylating), EC 1.2.1.-, 1.2.1.M10, 1.2.4.1
   NAD + CoA + Pyruvate => NADH + CO2 + Acetyl-CoA  (cytosol_0)
   Genes: MIT1002_03001 or MIT1002_03003 or MIT1002_03002

lipoate biosynthesis and incorporation III (Bacillus)
1. octanoyl:GcvH transferase, EC 2.3.1.181
   Octanoyl-ACP + Gcv-H <=> H+ + ACP + N(6)-octanoyl-L-lysine residue  (cytosol_0)
   Genes: MIT1002_01846

iron reduction and absorption
1. Fe2 plus NAD plus oxidoreductase, EC 1.16.1.7
   NAD + H+ + 2 Fe2+ <=> NADH + 2 fe3  (cytosol_0)
   Genes: unknown gene